Pseudomonas_aeruginosa_F9670_SEED_model (liaochen1988/Source_code_for_Pseudomonas_Metabolomics_Paper): Arginine and proline metabolism
Organism: Pseudomonas aeruginosa
35 reactions and 49 genes.
The model file names no subsystems; reactions are grouped by the subsystem or pathway that their identifiers have in BiGG, VMH, KEGG or MetaCyc, so a group may be only a fragment of its pathway.

1. trans-4-Hydroxy-L-proline 2-epimerase (rxn02360_c0), EC 5.1.1.8
   trans-4-Hydroxy-L-proline <=> cis-4-Hydroxy-D-proline  (cytosol_0)
   Genes: fig|287.6615.peg.4173

2. cis-4-Hydroxy-D-proline:oxygen oxidoreductase (deaminating) (rxn02946_c0), EC 1.4.3.3
   O2 + cis-4-Hydroxy-D-proline => H2O2 + H+ + 1-Pyrroline-4-hydroxy-2-carboxylate  (cytosol_0)
   Genes: fig|287.6615.peg.4174

3. Creatinine iminohydrolase (rxn02090_c0), EC 3.5.4.1, 3.5.4.21
   H2O + H+ + Creatinine <=> NH3 + N-Methylhydantoin  (cytosol_0)
   Genes: fig|287.6615.peg.946 or fig|287.6615.peg.953

4. 1-Pyrroline-4-hydroxy-2-carboxylate aminohydrolase (decyclizing) (rxn01635_c0), EC 3.5.4.22
   NH3 + 2,5-Dioxopentanoate => H2O + H+ + 1-Pyrroline-4-hydroxy-2-carboxylate  (cytosol_0)
   Genes: fig|287.6615.peg.4188 or fig|287.6615.peg.944

5. gamma-glutamyl-gamma aminobutyric acid dehydrogenase (rxn05127_c0), EC 1.2.1.-
   H2O + NADP + gamma-glutamyl-gamma-butyraldehyde => NADPH + 2 H+ + gamma-Glutamyl-GABA  (cytosol_0)
   Genes: fig|287.6615.peg.1922

6. L-Arginine iminohydrolase (rxn00395_c0), EC 3.5.3.6
   H2O + L-Arginine => NH3 + Citrulline  (cytosol_0)
   Genes: fig|287.6615.peg.6080 or fig|287.6615.peg.6080

7. 4-Guanidinobutanamide amidohydrolase (rxn02275_c0), EC 3.5.1.4
   H2O + 4-Guanidinobutanamide => NH3 + 4-Guanidinobutanoate  (cytosol_0)
   Genes: fig|287.6615.peg.1215 or fig|287.6615.peg.1660 or fig|287.6615.peg.3078 or fig|287.6615.peg.1431

8. 4-Guanidinobutanoate amidinohydrolase (rxn01462_c0), EC 3.5.3.7
   H2O + 4-Guanidinobutanoate <=> Urea + GABA  (cytosol_0)
   Genes: fig|287.6615.peg.485

9. L Arginine 4 aminobutanoate amidinotransferase (rxn01461_c0), EC 2.1.4.1
   L-Arginine + GABA <=> Ornithine + 4-Guanidinobutanoate  (cytosol_0)
   Genes: fig|287.6615.peg.2262

10. N2-Acetyl-L-ornithine:L-glutamate N-acetyltransferase (rxn01636_c0), EC 2.3.1.35
   L-Glutamate + N-Acetylornithine <=> Ornithine + N-Acetyl-L-glutamate  (cytosol_0)
   Genes: fig|287.6615.peg.5095

11. L ornithine carboxy lyase putrescine forming (rxn00470_c0), EC 4.1.1.17
   Ornithine + H+ => CO2 + Putrescine  (cytosol_0)
   Genes: fig|287.6615.peg.6193

12. L ornithine ammonia lyase cyclizing L proline forming (rxn00471_c0), EC 4.3.1.12
   Ornithine <=> NH3 + L-Proline  (cytosol_0)
   Genes: fig|287.6615.peg.1143 or fig|287.6615.peg.5771

13. L-Proline:NADP+ 5-oxidoreductase (rxn00931_c0), EC 1.5.1.2
   NADP + L-Proline <=> NADPH + 2 H+ + 1-Pyrroline-5-carboxylate  (cytosol_0)
   Genes: fig|287.6615.peg.437

14. L-Proline:NAD+ 5-oxidoreductase (rxn00929_c0), EC 1.5.1.2
   NAD + L-Proline <=> NADH + 2 H+ + 1-Pyrroline-5-carboxylate  (cytosol_0)
   Genes: fig|287.6615.peg.437

15. proline racemase (rxn00933_c0), EC 5.1.1.4
   L-Proline <=> D-Proline  (cytosol_0)
   Genes: fig|287.6615.peg.4173

16. D-Proline:oxygen oxidoreductase (deaminating) (rxn02071_c0), EC 1.4.3.3
   O2 + D-Proline => H2O2 + H+ + 1-Pyrroline-2-carboxylate  (cytosol_0)
   Genes: fig|287.6615.peg.4174

17. N2-Acetyl-L-ornithine amidohydrolase (rxn00469_c0), EC 3.5.1.14, 3.5.1.16
   H2O + N-Acetylornithine <=> Acetate + Ornithine  (cytosol_0)
   Genes: fig|287.6615.peg.3783

18. Carbamoyl-phosphate:L-ornithine carbamoyltransferase (rxn01019_c0), EC 2.1.3.3
   Ornithine + Carbamoylphosphate => Phosphate + H+ + Citrulline  (cytosol_0)
   Genes: fig|287.6615.peg.6081 or fig|287.6615.peg.1498

19. L arginine carboxy lyase agmatine forming (rxn00405_c0), EC 4.1.1.19
   L-Arginine + H+ => CO2 + Agmatine  (cytosol_0)
   Genes: fig|287.6615.peg.5700

20. Agmatine iminohydrolase (rxn01029_c0), EC 3.5.3.12
   H2O + Agmatine => NH3 + N-Carbamoylputrescine  (cytosol_0)
   Genes: fig|287.6615.peg.327

21. carbamoyl-phosphate:N2-acetyl-L-ornithine carbamoyltransferase (rxn05012_c0), EC 2.1.3.9
   Carbamoylphosphate + N-Acetylornithine => Phosphate + H+ + N-Acetyl-L-citrulline  (cytosol_0)
   Genes: fig|287.6615.peg.604

22. 4-Aminobutyraldehyde:NAD+ oxidoreductase (rxn01459_c0), EC 1.2.1.3
   H2O + NADP + 4-Aminobutanal => NADPH + 2 H+ + GABA  (cytosol_0)
   Genes: fig|287.6615.peg.808 or fig|287.6615.peg.408 or fig|287.6615.peg.980 or fig|287.6615.peg.6229 or fig|287.6615.peg.3227 or fig|287.6615.peg.242 or fig|287.6615.peg.3404

23. 4-aminobutanal:NAD+ 1-oxidoreductase (rxn01851_c0), EC 1.2.1.-, 1.2.1.19, 1.2.1.3
   H2O + NAD + 4-Aminobutanal => NADH + 2 H+ + GABA  (cytosol_0)
   Genes: (fig|287.6615.peg.6229 or fig|287.6615.peg.3227 or fig|287.6615.peg.980 or fig|287.6615.peg.408 or fig|287.6615.peg.808 or fig|287.6615.peg.3404 or fig|287.6615.peg.242) or fig|287.6615.peg.3107 or fig|287.6615.peg.1922

24. rxn05126 (rxn05126_c0), EC 1.2.1.-
   H2O + NAD + gamma-glutamyl-gamma-butyraldehyde => NADH + 2 H+ + gamma-Glutamyl-GABA  (cytosol_0)
   Genes: fig|287.6615.peg.1922

25. N2-succinyl-L-arginine iminohydrolase (decarboxylating) (rxn02927_c0), EC 2.6.1.69, 3.5.3.23
   2 H2O + 2 H+ + N2-Succinyl-L-arginine => CO2 + 2 NH3 + N2-Succinyl-L-ornithine  (cytosol_0)
   Genes: fig|287.6615.peg.4568 or fig|287.6615.peg.6080

26. N2-succinyl-L-ornithine:2-oxoglutarate 5-aminotransferase (rxn02944_c0), EC 2.6.1.13, 2.6.1.81
   2-Oxoglutarate + N2-Succinyl-L-ornithine <=> L-Glutamate + N-Succinyl-L-glutamate 5-semialdehyde  (cytosol_0)
   Genes: fig|287.6615.peg.4572

27. ATP:L-glutamate 5-phosphotransferase (rxn00179_c0), EC 2.7.2.11
   ATP + L-Glutamate <=> ADP + L-Glutamyl 5-phosphate  (cytosol_0)
   Genes: fig|287.6615.peg.5378

28. L glutamate 5 semialdehyde NADP 5 oxidoreductase phosphorylating (rxn02373_c0), EC 1.2.1.41
   NADPH + H+ + L-Glutamyl 5-phosphate => NADP + Phosphate + L-Glutamate5-semialdehyde  (cytosol_0)
   Genes: fig|287.6615.peg.995

29. L-glutamate 5-semialdehyde dehydratase (spontaneous) (rxn02374_c0)
   L-Glutamate5-semialdehyde => H2O + H+ + 1-Pyrroline-5-carboxylate  (cytosol_0)
   Genes: unknown gene

30. L-Glutamate 5-semialdehyde:NAD+ oxidoreductase (rxn00183_c0), EC 1.2.1.88, 1.5.1.12
   H2O + NAD + L-Glutamate5-semialdehyde => NADH + L-Glutamate + 2 H+  (cytosol_0)
   Genes: fig|287.6615.peg.4691

31. Acetyl-CoA:L-glutamate N-acetyltransferase (rxn00192_c0), EC 2.3.1.1
   Acetyl-CoA + L-Glutamate => CoA + H+ + N-Acetyl-L-glutamate  (cytosol_0)
   Genes: fig|287.6615.peg.4370 or fig|287.6615.peg.5095 or fig|287.6615.peg.6114

32. N-succinyl-L-glutamate amidohydrolase (rxn00291_c0), EC 3.5.1.96
   H2O + N-Succinyl-L-glutamate <=> L-Glutamate + Succinate  (cytosol_0)
   Genes: fig|287.6615.peg.4566 or fig|287.6615.peg.4566

33. N-succinyl-L-glutamate 5-semialdehyde:NAD+ oxidoreductase (rxn03422_c0), EC 1.2.1.-, 1.2.1.71
   H2O + NAD + N-Succinyl-L-glutamate 5-semialdehyde => NADH + 2 H+ + N-Succinyl-L-glutamate  (cytosol_0)
   Genes: fig|287.6615.peg.4569

34. N acetyl L glutamate 5 semialdehyde NADP 5 oxidoreductase phosphrylating (rxn02465_c0), EC 1.2.1.38
   NADPH + H+ + n-acetylglutamyl-phosphate => NADP + Phosphate + 2-Acetamido-5-oxopentanoate  (cytosol_0)
   Genes: fig|287.6615.peg.708

35. Urea-1-carboxylate amidohydrolase (rxn00002_c0), EC 3.5.1.54
   H2O + 3 H+ + Allophanate => 2 CO2 + 2 NH3  (cytosol_0)
   Genes: (fig|287.6615.peg.547 or fig|287.6615.peg.5209 or fig|287.6615.peg.3246) and (fig|287.6615.peg.546 or fig|287.6615.peg.5210 or fig|287.6615.peg.3245)